One subsystem of 158 (SBRG/bigg_models), a genome-scale metabolic model of an organism or community that the file does not name: 270 reactions and 6 genes (part 2 of 2).

reaction | equation | compartment | EC | gene rule | PMID
Glycerol-2-phosphate transport via diffusion (extracellular to periplasm) | Glycerol 2-phosphate [extracellular] <=> Glycerol 2-phosphate [periplasm] | several | - | S2429 or S0310 or S0990 or ompN | -
Glycerol-3-phosphate transport via diffusion (extracellular to periplasm) | Glycerol 3-phosphate [extracellular] <=> Glycerol 3-phosphate [periplasm] | several | - | S0310 or S0990 or ompN or S2429 | -
D-glycerate transport via diffusion (extracellular to periplasm) | (R)-Glycerate [extracellular] <=> (R)-Glycerate [periplasm] | several | - | S0310 or S0990 or ompN or S2429 | -
Glycolate transport via diffusion (extracellular to periplasm) | Glycolate [extracellular] <=> Glycolate [periplasm] | several | - | S0310 or S0990 or ompN or S2429 | -
Glycerol transport via diffusion (extracellular to periplasm) | Glycerol [extracellular] <=> Glycerol [periplasm] | several | - | S0310 or S0990 or ompN or S2429 | -
Glycine transport via diffusion (extracellular to periplasm) | Glycine [extracellular] <=> Glycine [periplasm] | several | - | S0310 or S0990 or ompN or S2429 | -
GMP transport via diffusion (extracellular to periplasm) | GMP [extracellular] <=> GMP [periplasm] | several | - | ompN or S2429 or S0310 or S0990 | -
Guanosine transport via diffusion (extracellular to periplasm) | Guanosine [extracellular] <=> Guanosine [periplasm] | several | - | S0310 or S0990 or ompN or S2429 | -
Glutathione (ox) transport via diffusion (extracellular to periplasm) | Oxidized glutathione [extracellular] <=> Oxidized glutathione [periplasm] | several | - | S0310 or S0990 or ompN or S2429 | -
Glutathione transport via diffusion (extracellular to periplasm) | Reduced glutathione [extracellular] <=> Reduced glutathione [periplasm] | several | - | S0310 or S0990 or ompN or S2429 | -
GTP transport via diffusion (extracellular to periplasm) | GTP [extracellular] <=> GTP [periplasm] | several | - | S0310 or S0990 or ompN or S2429 | -
Hydrogen peroxide transport via diffusion (external) | Hydrogen peroxide [extracellular] <=> Hydrogen peroxide [periplasm] | several | - | S0310 or S0990 or ompN or S2429 | -
H2O transport via diffusion (extracellular to periplasm) | H2O [extracellular] <=> H2O [periplasm] | several | - | S1023 or ompL or S2429 or S0310 or ompN or S0990 (can also be spontaneous) | -
H2s transport via diffusion (extracellular to periplasm) | Hydrogen sulfide [extracellular] <=> Hydrogen sulfide [periplasm] | several | - | S0310 or S0990 or ompN or S2429 | -
Hydrogen transport via diffusion (extracellular to periplasm) | H2 [extracellular] <=> H2 [periplasm] | several | - | S0310 or S0990 or ompN or S2429 | -
3-hydroxycinnamic acid transport via diffusion (extracellular to periplasm) | 3-hydroxycinnamic acid [extracellular] <=> 3-hydroxycinnamic acid [periplasm] | several | - | S0310 or S0990 or ompN or S2429 | -
Mercury (Hg+2) transport via diffusion (extracellular to periplasm) | Hg2+ [extracellular] <=> Hg2+ [periplasm] | several | - | S0310 or S0990 or ompN or S2429 | -
L-histidine transport via diffusion (extracellular to periplasm) | L-Histidine [extracellular] <=> L-Histidine [periplasm] | several | - | S0310 or S0990 or ompN or S2429 | -
L-homoserine transport via diffusion (extracellular to periplasm) | L-Homoserine [extracellular] <=> L-Homoserine [periplasm] | several | - | S0310 or S0990 or ompN or S2429 | -
3-(3-hydroxyphenyl)propionate transport via diffusion (extracellular to periplasm) | 3-(3-hydroxy-phenyl)propionate [extracellular] <=> 3-(3-hydroxy-phenyl)propionate [periplasm] | several | - | S0990 or ompN or S2429 or S0310 | -
Hexanoate transport via diffusion (extracellular to periplasm) | Hexanoate (n-C6:0) [extracellular] <=> Hexanoate (n-C6:0) [periplasm] | several | - | S2429 or S0310 or S0990 or ompN | -
Hypoxanthine transport via diffusion (extracellular to periplasm) | Hypoxanthine [extracellular] <=> Hypoxanthine [periplasm] | several | - | S0310 or S0990 or ompN or S2429 | -
Proton transport via diffusion (extracellular to periplasm) | H+ [extracellular] <=> H+ [periplasm] | several | - | S0990 or ompN or S2429 or S0310 | -
L-idonate transport via diffusion (extracellular to periplasm) | L-Idonate [extracellular] <=> L-Idonate [periplasm] | several | - | S0310 or S0990 or ompN or S2429 | -
L-isoleucine transport via diffusion (extracellular to periplasm) | L-Isoleucine [extracellular] <=> L-Isoleucine [periplasm] | several | - | S0310 or S0990 or ompN or S2429 | -
IMP transport via diffusion (extracellular to periplasm) | IMP [extracellular] <=> IMP [periplasm] | several | - | S0310 or S0990 or ompN or S2429 | -
Indole transport via diffusion (extracellular to periplasm) | Indole [extracellular] <=> Indole [periplasm] | several | - | S0310 or S0990 or ompN or S2429 | -
Inositol transport via diffusion (extracellular to periplasm) | myo-Inositol [extracellular] <=> myo-Inositol [periplasm] | several | - | S0310 or S0990 or ompN or S2429 | -
Isethionate transport via diffusion (extracellular to periplasm) | Isethionic acid [extracellular] <=> Isethionic acid [periplasm] | several | - | S0310 or S0990 or ompN or S2429 | -
Potassium transport via diffusion (extracellular to periplasm) | potassium [extracellular] <=> potassium [periplasm] | several | - | S0310 or S0990 or ompN or S2429 | -
L-LACtex | L-Lactate [extracellular] <=> L-Lactate [periplasm] | several | - | S0990 or ompN or S2429 or S0310 | -
L-alanyl-D-glutamate transport via diffusion (extracellular to periplasm) | L-alanine-D-glutamate [extracellular] <=> L-alanine-D-glutamate [periplasm] | several | - | S2429 or ompN or S0310 or S0990 | -
L-alanyl-L-glutamate transport via diffusion (extracellular to periplasm) | L-alanine-L-glutamate [extracellular] <=> L-alanine-L-glutamate [periplasm] | several | - | S2429 or ompN or S0310 or S0990 | -
Lactose transport via diffusion (extracellular to periplasm) | Lactose [extracellular] <=> Lactose [periplasm] | several | - | S0310 or S0990 or ompN or S2429 | -
L-leucine transport via diffusion (extracellular to periplasm) | L-Leucine [extracellular] <=> L-Leucine [periplasm] | several | - | S0310 or S0990 or ompN or S2429 | -
Lipoate transport via diffusion (extracellular to periplasm) | Lipoate [extracellular] <=> Lipoate [periplasm] | several | - | ompN or S2429 or S0990 or S0310 | -
L-lysine transport via diffusion (extracellular to periplasm) | L-Lysine [extracellular] <=> L-Lysine [periplasm] | several | - | S0310 or S0990 or ompN or S2429 | -
L-Lyxose transport via diffusion (extracellular to periplasm) | L-Lyxose [extracellular] <=> L-Lyxose [periplasm] | several | - | S0310 or S0990 or ompN or S2429 | -
D-Malate transport via diffusion (extracellular to periplasm) | D-Malate [extracellular] <=> D-Malate [periplasm] | several | - | S2429 or ompN or S0310 or S0990 | -
Malate transport via diffusion (extracellular to periplasm) | L-Malate [extracellular] <=> L-Malate [periplasm] | several | - | S0310 or S0990 or ompN or S2429 | -
Mannose 6-phosphate transport via diffusion (extracellular to periplasm) | D-Mannose 6-phosphate [extracellular] <=> D-Mannose 6-phosphate [periplasm] | several | - | S0310 or S0990 or ompN or S2429 | -
2-O-alpha-mannosyl-D-glycerate transport via diffusion (extracellular to periplasm) | 2(alpha-D-Mannosyl)-D-glycerate [extracellular] <=> 2(alpha-D-Mannosyl)-D-glycerate [periplasm] | several | - | S0310 or S0990 or ompN or S2429 | -
D-mannose transport via diffusion (extracellular to periplasm) | D-Mannose [extracellular] <=> D-Mannose [periplasm] | several | - | S0310 or S0990 or ompN or S2429 | -
Minocycline transport via diffusion (extracellular to periplasm) | minocycline [extracellular] <=> minocycline [periplasm] | several | - | ompN or S2429 or S0990 or S0310 | -
Melibiose transport via diffusion (extracellular to periplasm) | Melibiose [extracellular] <=> Melibiose [periplasm] | several | - | S0310 or S0990 or ompN or S2429 | -
Methanol transport via diffusion (extracellular to periplasm) | Methanol [extracellular] <=> Methanol [periplasm] | several | - | ompN or S0990 or S2429 or S0310 | -
D-methionine transport via diffusion (extracellular to periplasm) | D-Methionine [extracellular] <=> D-Methionine [periplasm] | several | - | S0310 or S0990 or ompN or S2429 | -
L-methionine S-oxide diffusion (extracellular) | L-Methionine Sulfoxide [extracellular] <=> L-Methionine Sulfoxide [periplasm] | several | - | S0310 or S0990 or ompN or S2429 | -
L-methionine R-oxide diffusion (extracellular) | L-methionine-R-sulfoxide [extracellular] <=> L-methionine-R-sulfoxide [periplasm] | several | - | S0310 or S0990 or ompN or S2429 | -
L-methionine transport via diffusion (extracellular to periplasm) | L-Methionine [extracellular] <=> L-Methionine [periplasm] | several | - | S0310 or S0990 or ompN or S2429 | -
Magnesium (Mg+2) transport via diffusion (extracellular to periplasm) | magnesium [extracellular] <=> magnesium [periplasm] | several | - | S0310 or S0990 or ompN or S2429 | -
S-methyl-L-methionine transport via diffusion (extracellular to periplasm) | S-Methyl-L-methionine [extracellular] <=> S-Methyl-L-methionine [periplasm] | several | - | S0310 or S0990 or ompN or S2429 | -
Mannitol transport via diffusion (extracellular to periplasm) | D-Mannitol [extracellular] <=> D-Mannitol [periplasm] | several | - | S0310 or S0990 or ompN or S2429 | -
Manganese (Mn+2) transport via diffusion (extracellular to periplasm) | Mn2+ [extracellular] <=> Mn2+ [periplasm] | several | - | S0310 or S0990 or ompN or S2429 | -
Molybdate transport via diffusion (extracellular to periplasm) | Molybdate [extracellular] <=> Molybdate [periplasm] | several | - | S0310 or S0990 or ompN or S2429 | -
Methanesulfonate transport via diffusion (extracellular to periplasm) | methanesulfonate [extracellular] <=> methanesulfonate [periplasm] | several | - | S0310 or S0990 or ompN or S2429 | -
Nitrious oxide transport via diffusion (extracellular to periplasm) | Nitrous oxide [extracellular] <=> Nitrous oxide [periplasm] | several | - | S0310 or S0990 or ompN or S2429 | -
Nicotinic acid transport via diffusion (extracellular to periplasm) | Nicotinate [extracellular] <=> Nicotinate [periplasm] | several | - | S0310 or S0990 or ompN or S2429 | -
Sodium transport via diffusion (extracellular to periplasm) | Sodium [extracellular] <=> Sodium [periplasm] | several | - | S0310 or S0990 or ompN or S2429 | -
Ammonia transport via diffusion (extracellular to periplasm) | Ammonium [extracellular] <=> Ammonium [periplasm] | several | - | S0310 or S0990 or ompN or S2429 | -
Nickel transport via diffusion (extracellular to periplasm) | nickel [extracellular] <=> nickel [periplasm] | several | - | S0310 or S0990 or ompN or S2429 | -
NMN transport via diffusion (extracellular to periplasm) | NMN [extracellular] <=> NMN [periplasm] | several | - | S0310 or S0990 or ompN or S2429 | -
Nitrite transport via diffusion (extracellular to periplasm) | Nitrite [extracellular] <=> Nitrite [periplasm] | several | - | S0310 or S0990 or ompN or S2429 | -
Nitrate transport via diffusion (extracellular to periplasm) | Nitrate [extracellular] <=> Nitrate [periplasm] | several | - | ompN or S0310 or S0990 or S2429 | -
Nitric oxide transport via diffusion (extracellular to periplasm) | Nitric oxide [extracellular] <=> Nitric oxide [periplasm] | several | - | S0310 or S0990 or ompN or S2429 | -
Superoxide anion transport via diffusion (extracellular to periplasm) | Superoxide anion [extracellular] <=> Superoxide anion [periplasm] | several | - | ompN or S2429 or S0310 or S0990 | -
Oxygen transport via diffusion (extracellular to periplasm) | O2 [extracellular] <=> O2 [periplasm] | several | - | S0310 or S0990 or ompN or S2429 | -
Octanoate transport via diffusion (extracellular to periplasm) | octanoate (n-C8:0) [extracellular] <=> octanoate (n-C8:0) [periplasm] | several | - | S0310 or S0990 or ompN or S2429 | -
Ornithine transport via diffusion (extracellular to periplasm) | Ornithine [extracellular] <=> Ornithine [periplasm] | several | - | S0310 or S0990 or ompN or S2429 | -
Orotate transport via diffusion (extracellular to periplasm) | Orotate [extracellular] <=> Orotate [periplasm] | several | - | S2429 or ompN or S0990 or S0310 | -
Phenethylacetaldehyde transport via diffusion (extracellular to periplasm) | Phenylacetaldehyde [extracellular] <=> Phenylacetaldehyde [periplasm] | several | - | S0310 or S0990 or ompN or S2429 | -
Phenethylamine transport via diffusion (extracellular to periplasm) | Phenethylamine [extracellular] <=> Phenethylamine [periplasm] | several | - | S0310 or S0990 or ompN or S2429 | -
L-phenylalanine transport via diffusion (extracellular to periplasm) | L-Phenylalanine [extracellular] <=> L-Phenylalanine [periplasm] | several | - | S0310 or S0990 or ompN or S2429 | -
Phosphate transport via diffusion (extracellular to periplasm) | Phosphate [extracellular] <=> Phosphate [periplasm] | several | - | S0310 or S0990 or ompN or S2429 | -
Pantothenate transport via diffusion (extracellular to periplasm) | (R)-Pantothenate [extracellular] <=> (R)-Pantothenate [periplasm] | several | - | S0310 or S0990 or ompN or S2429 | -
Propanal transport via diffusion (extracellular to periplasm) | Propanal [extracellular] <=> Propanal [periplasm] | several | - | S0310 or S0990 or ompN or S2429 | -
Propionate transport via diffusion | Propionate (n-C3:0) [extracellular] <=> Propionate (n-C3:0) [periplasm] | several | - | ompN or S0990 or S2429 or S0310 | -
3-phenylpropionate transport via diffusion (extracellular to periplasm) | Phenylpropanoate [extracellular] <=> Phenylpropanoate [periplasm] | several | - | S0310 or S0990 or ompN or S2429 | -
Phosphonate transport via diffusion (extracellular to periplasm) | Phosphonate [extracellular] <=> Phosphonate [periplasm] | several | - | S0310 or S0990 or ompN or S2429 | -
L-Prolinylglycine transport via diffusion (extracellular to periplasm) | L-Prolinylglycine [extracellular] <=> L-Prolinylglycine [periplasm] | several | - | S0310 or S0990 or ompN or S2429 | -
L-proline transport via diffusion (extracellular to periplasm) | L-Proline [extracellular] <=> L-Proline [periplasm] | several | - | ompN or S2429 or S0310 or S0990 | -
Psicoselysine transporter via diffusion (extracellular) | psicoselysine [extracellular] <=> psicoselysine [periplasm] | several | - | S2429 or ompN or S0310 or S0990 | -
Phospho-L-serine transport via diffusion (extracellular to periplasm) | O-Phospho-L-serine [extracellular] <=> O-Phospho-L-serine [periplasm] | several | - | S0310 or S0990 or ompN or S2429 | -
Putrescine transport via diffusion (extracellular to periplasm) | Putrescine [extracellular] <=> Putrescine [periplasm] | several | - | S0310 or S0990 or ompN or S2429 | -
Pyridoxamine transport via diffusion (extracellular) | Pyridoxamine [extracellular] <=> Pyridoxamine [periplasm] | several | - | S2429 or S0990 or ompN or S0310 | -
Pyridoxine transport via diffusion (extracellular) | Pyridoxine [extracellular] <=> Pyridoxine [periplasm] | several | - | S2429 or S0990 or ompN or S0310 | -
Pyridoxal transport via diffusion (extracellular) | Pyridoxal [extracellular] <=> Pyridoxal [periplasm] | several | - | S2429 or S0990 or ompN or S0310 | -
Pyruvate transport via diffusion (extracellular to periplasm) | Pyruvate [extracellular] <=> Pyruvate [periplasm] | several | - | S0310 or S0990 or ompN or S2429 | -
Quinate transport via diffusion (extracellular to periplasm) | Quinate [extracellular] <=> Quinate [periplasm] | several | - | S2429 or ompN or S0310 or S0990 | -
Ribose 5-phosphate transport via diffusion (extracellular to periplasm) | alpha-D-Ribose 5-phosphate [extracellular] <=> alpha-D-Ribose 5-phosphate [periplasm] | several | - | S0310 or S0990 or ompN or S2429 | -
Ribose transport via diffusion (extracellular to periplasm) | D-Ribose [extracellular] <=> D-Ribose [periplasm] | several | - | S0310 or S0990 or ompN or S2429 | -
L-rhamnose transport via diffusion (extracellular to periplasm) | L-Rhamnose [extracellular] <=> L-Rhamnose [periplasm] | several | - | S2429 or S0310 or S0990 or ompN | -
D-sorbitol transport via diffusion (extracellular to periplasm) | D-Sorbitol [extracellular] <=> D-Sorbitol [periplasm] | several | - | S0310 or S0990 or ompN or S2429 | -
Selenate transport via diffusion (extracellular to periplasm) | Selenate [extracellular] <=> Selenate [periplasm] | several | - | ompN or S0990 or S2429 or S0310 | -
L-serine transport via diffusion (extracellular to periplasm) | L-Serine [extracellular] <=> L-Serine [periplasm] | several | - | S0310 or S0990 or ompN or S2429 | -
Shikimate transport via diffusion (extracellular to periplasm) | Shikimate [extracellular] <=> Shikimate [periplasm] | several | - | S0310 or S0990 or ompN or S2429 | -
Selenite transport via diffusion (extracellular to periplasm) | selenite [extracellular] <=> selenite [periplasm] | several | - | ompN or S0990 or S2429 or S0310 | -
SO2 transport via diffusion (extracellular to periplasm) | sulfur dioxide [extracellular] <=> sulfur dioxide [periplasm] | several | - | S0310 or S0990 or ompN or S2429 | -
Sulfite transport via diffusion (extracellular to periplasm) | Sulfite [extracellular] <=> Sulfite [periplasm] | several | - | S0310 or S0990 or ompN or S2429 | -
Sulfate transport via diffusion (extracellular to periplasm) | Sulfate [extracellular] <=> Sulfate [periplasm] | several | - | S0310 or S0990 or ompN or S2429 | -
Spermidine transport via diffusion (extracellular to periplasm) | Spermidine [extracellular] <=> Spermidine [periplasm] | several | - | S0310 or S0990 or ompN or S2429 | -
Succinate transport via diffusion (extracellular to periplasm) | Succinate [extracellular] <=> Succinate [periplasm] | several | - | S0310 or S0990 or ompN or S2429 | -
Sucrose transport transport via diffusion (extracellular to periplasm) | Sucrose [extracellular] <=> Sucrose [periplasm] | several | - | S0310 or S0990 or ompN or S2429 | -
Sulfoaceate transport via diffusion (extracellular to periplasm) | sulfoacetate [extracellular] <=> sulfoacetate [periplasm] | several | - | ompN or S2429 or S0310 or S0990 | -
D-tartrate transport via diffusion (extracellular to periplasm) | D-tartrate [extracellular] <=> D-tartrate [periplasm] | several | - | ompN or S2429 or S0310 or S0990 | -
Tartrate transport via diffusion (extracellular to periplasm) | L-tartrate [extracellular] <=> L-tartrate [periplasm] | several | - | S0310 or S0990 or ompN or S2429 | -
Taurine transport via diffusion (extracellular to periplasm) | Taurine [extracellular] <=> Taurine [periplasm] | several | - | S0310 or S0990 or ompN or S2429 | -
Thiocyanate transport via diffusion (extracellular to periplasm) | Thiocyanate [extracellular] <=> Thiocyanate [periplasm] | several | - | S0310 or S0990 or ompN or S2429 | -
Thymidine transport via diffusion (extracellular to periplasm) | Thymidine [extracellular] <=> Thymidine [periplasm] | several | - | S0310 or S0990 or ompN or S2429 | -
Thiamine transport via diffusion (extracellular to periplasm) | Thiamin [extracellular] <=> Thiamin [periplasm] | several | - | S0310 or S0990 or ompN or S2429 | -
Phospho-L-threonine transport via diffusion (extracellular to periplasm) | L-Threonine O-3-phosphate [extracellular] <=> L-Threonine O-3-phosphate [periplasm] | several | - | S0310 or S0990 or ompN or S2429 | -
L-threonine transport via diffusion (extracellular to periplasm) | L-Threonine [extracellular] <=> L-Threonine [periplasm] | several | - | S0310 or S0990 or ompN or S2429 | -
Thymine transport via diffusion (extracellular to periplasm) | Thymine [extracellular] <=> Thymine [periplasm] | several | - | S0990 or ompN or S2429 or S0310 | -
Trimethylamine N-oxide transport via diffusion (extracellular to periplasm) | Trimethylamine N-oxide [extracellular] <=> Trimethylamine N-oxide [periplasm] | several | - | S0310 or S0990 or ompN or S2429 | -
Trimethylamine transport via diffusion (extracellular to periplasm) | trimethylamine [extracellular] <=> trimethylamine [periplasm] | several | - | S0310 or S0990 or ompN or S2429 | -
Trehalose transport via diffusion (extracellular to periplasm) | Trehalose [extracellular] <=> Trehalose [periplasm] | several | - | S0310 or S0990 or ompN or S2429 | -
L-tryptophan transport via diffusion (extracellular to periplasm) | L-Tryptophan [extracellular] <=> L-Tryptophan [periplasm] | several | - | S0310 or S0990 or ompN or S2429 | -
Thiosulfate transport via diffusion (extracellular to periplasm) | Thiosulfate [extracellular] <=> Thiosulfate [periplasm] | several | - | S0310 or S0990 or ompN or S2429 | -
Tetracycline transport via diffusion (extracellular to periplasm) | tetracycline [extracellular] <=> tetracycline [periplasm] | several | - | ompN or S2429 or S0990 or S0310 | -
Tungstate transport via diffusion (extracellular to periplasm) | tungstate [extracellular] <=> tungstate [periplasm] | several | - | S2429 or ompN or S0310 or S0990 | -
Tyramine transport via diffusion (extracellular to periplasm) | Tyramine [extracellular] <=> Tyramine [periplasm] | several | - | S0310 or S0990 or ompN or S2429 | -
Phopho-L-tyrosine transport via diffusion (extracellular to periplasm) | Phosphotyrosine [extracellular] <=> Phosphotyrosine [periplasm] | several | - | S2429 or S0310 or S0990 or ompN | -
L-tyrosine transport via diffusion (extracellular to periplasm) | L-Tyrosine [extracellular] <=> L-Tyrosine [periplasm] | several | - | S0310 or S0990 or ompN or S2429 | -
UDP-N-acetyl-D-glucosamine transport via diffusion (extracellular to periplasm) | UDP-N-acetyl-D-glucosamine [extracellular] <=> UDP-N-acetyl-D-glucosamine [periplasm] | several | - | S0310 or S0990 or ompN or S2429 | -
UDP-N-acetyl-D-galactosamine transport via diffusion (extracellular to periplasm) | UDP-N-acetyl-D-galactosamine [extracellular] <=> UDP-N-acetyl-D-galactosamine [periplasm] | several | - | S0310 or S0990 or ompN or S2429 | -
UDPgalactose transport via diffusion (extracellular to periplasm) | UDPgalactose [extracellular] <=> UDPgalactose [periplasm] | several | - | S0310 or S0990 or ompN or S2429 | -
UDP-D-glucuronate transport via diffusion (extracellular to periplasm) | UDP-D-glucuronate [extracellular] <=> UDP-D-glucuronate [periplasm] | several | - | S0310 or S0990 or ompN or S2429 | -
UDPglucose transport via diffusion (extracellular to periplasm) | UDPglucose [extracellular] <=> UDPglucose [periplasm] | several | - | S0310 or S0990 or ompN or S2429 | -
UMP transport via diffusion (extracellular to periplasm) | UMP [extracellular] <=> UMP [periplasm] | several | - | S0990 or ompN or S2429 or S0310 | -
Uracil transport via diffusion (extracellular to periplasm) | Uracil [extracellular] <=> Uracil [periplasm] | several | - | S0310 or S0990 or ompN or S2429 | -
Urea transport via diffusion (extracellular to periplasm) | Urea [extracellular] <=> Urea [periplasm] | several | - | S0310 or S0990 or ompN or S2429 | -
L-valine transport via diffusion (extracellular to periplasm) | L-Valine [extracellular] <=> L-Valine [periplasm] | several | - | S0310 or S0990 or ompN or S2429 | -
Xanthine transport via diffusion (extracellular to periplasm) | Xanthine [extracellular] <=> Xanthine [periplasm] | several | - | S0310 or S0990 or ompN or S2429 | -
XMP transport via diffusion (extracellular to periplasm) | Xanthosine 5'-phosphate [extracellular] <=> Xanthosine 5'-phosphate [periplasm] | several | - | S0310 or S0990 or ompN or S2429 | -
Xanthosine transport via diffusion (extracellular to periplasm) | Xanthosine [extracellular] <=> Xanthosine [periplasm] | several | - | S0310 or S0990 or ompN or S2429 | -
L-xylulose transport via diffusion (extracellular to periplasm) | L-Xylulose [extracellular] <=> L-Xylulose [periplasm] | several | - | S0310 or S0990 or ompN or S2429 | -
D-xylose transport via diffusion (extracellular to periplasm) | D-Xylose [extracellular] <=> D-Xylose [periplasm] | several | - | S0310 or S0990 or ompN or S2429 | -
Zinc (Zn+2) transport via diffusion (extracellular to periplasm) | Zinc [extracellular] <=> Zinc [periplasm] | several | - | S0310 or S0990 or ompN or S2429 | -

Subsystem: Transport, Outer Membrane Porin